De Novo Triacylglycerol Biosynthesis TG(18:0/18:1(9Z)/20:0) (SMP0065849, PW066859)

Organism: Mus musculus
Category: Metabolite Pathway / Metabolic
Propagated by homology from SMP0015947

Summary
A triglyceride (TG, triacylglycerol, TAG, or triacylglyceride) is an ester derived from glycerol and three fatty acids. Triglycerides are the main constituents of body fat in humans and other animals, as well as vegetable fat. They are also present in the blood to enable the bidirectional transference of adipose fat and blood glucose from the liver, and are a major component of human skin oils (Wikipedia). De novo biosynthesis of triglycerides is also known as the phosphatidic acid pathway, and it is mainly associated with the liver and adipose tissue. All membrane-localized enzymes are coloured dark green in the image. First, dihydroxyacetone phosphate (or glycerone phosphate) from glycolysis is used by the cytosolic enzyme glycerol-3-phosphate dehydrogenase [NAD(+)] to synthesize sn-glycerol 3-phosphate. Second, the mitochondrial outer membrane enzyme glycerol-3-phosphate acyltransferase esterifies an acyl-group to the sn-1 position of sn-glycerol 3-phosphate to form 1-acyl-sn-glycerol 3-phosphate (lysophosphatidic acid or LPA). The next three steps are localized to the endoplasmic reticulum membrane. The enzyme 1-acyl-sn-glycerol-3-phosphate acyltransferase converts LPA into phosphatidic acid (1,2-diacyl-sn-glycerol 3-phosphate) by esterifying an acyl-group to the sn-2 position of the glycerol backbone. Next, magnesium-dependent phosphatidate phosphatase catalyzes the conversion of phosphatidic acid into diacylglycerol. Last, the enzyme diacylglycerol O-acyltransferase synthesizes triacylglycerol from diacylglycerol and a fatty acyl-CoA.

Steps
1. NADH + Dihydroxyacetone phosphate + Hydrogen Ion => NAD + Glycerol 3-phosphate; catalyst: Glycerol-3-phosphate dehydrogenase [NAD(+)], cytoplasmic (Gpd1)
2. Stearoyl-CoA + Glycerol 3-phosphate => Coenzyme A + LPA(18:0/0:0); catalyst: Glycerol-3-phosphate acyltransferase 1, mitochondrial (Gpam)
3. Transport: LPA(18:0/0:0) [Mitochondrial Outer Membrane] => LPA(18:0/0:0) [Endoplasmic Reticulum Membrane]
4. LPA(18:0/0:0) + Oleoyl-CoA => Coenzyme A + PA(18:0/18:1(9Z)); catalyst: 1-acyl-sn-glycerol-3-phosphate acyltransferase beta (Agpat2)
5. Water + PA(18:0/18:1(9Z)) => DG(18:0/18:1(9Z)/0:0) + Phosphate; catalyst: Phosphatidate phosphatase LPIN1 (Lpin1)
6. Eicosanoyl-CoA + DG(18:0/18:1(9Z)/0:0) => Coenzyme A + TG(18:0/18:1(9Z)/20:0)[iso6]; catalyst: Diacylglycerol O-acyltransferase 1 (Dgat1)

Linked pathways
Glycolysis via Dihydroxyacetone phosphate

Proteins
Diacylglycerol O-acyltransferase 1 (Dgat1, Q9Z2A7); Glycerol-3-phosphate acyltransferase 1, mitochondrial (Gpam, Q61586); Phosphatidate phosphatase LPIN1 (Lpin1, Q91ZP3); 1-acyl-sn-glycerol-3-phosphate acyltransferase beta (Agpat2, Q8K3K7); Glycerol-3-phosphate dehydrogenase [NAD(+)], cytoplasmic (Gpd1, P13707)

Metabolites
Coenzyme A; DG(18:0/18:1(9Z)/0:0); Dihydroxyacetone phosphate; Eicosanoyl-CoA; Glycerol 3-phosphate; Hydrogen Ion; LPA(18:0/0:0); NAD; NADH; Oleoyl-CoA; PA(18:0/18:1(9Z)); Phosphate; Stearoyl-CoA; TG(18:0/18:1(9Z)/20:0)[iso6]; Water

References
PMID 8944226, PMID 3027100, PMID 3755721, PMID 3015943, PMID 11792863, PMID 11138012, PMID 16141072